AGORA2 Lachnospiraceae bacterium sp 8 1 57FAA: genome-scale metabolic model of Lachnospiraceae bacterium sp 8 1 57FAA (version 2.01)
AGORA2 reconstructs the metabolism of human-associated microbes: drafts from KBase/ModelSEED refined with the DEMETER pipeline (Heinken et al. 2023, PMID 36658342).

The model has 935 reactions, 883 metabolites and 673 genes. Metabolites by compartment: cytoplasm 792, extracellular 91.
Reactions are grouped by the subsystem they have in other AGORA2 strains.

Subsystems (reactions, genes):
- Glycerophospholipid metabolism: 137, 13
- Transport, extracellular: 103, 90
- Exchange/demand reaction: 102, 113
- Fatty acid synthesis: 78, 6
- Nucleotide interconversion: 42, 26
- Glycolysis/gluconeogenesis: 29, 35
- Cell wall biosynthesis: 29, 18
- Vitamin B12 metabolism: 28, 23
- Folate metabolism: 22, 23
- Valine, leucine, and isoleucine metabolism: 21, 16
- Pyruvate metabolism: 18, 20
- Peptide metabolism: 18, 2
- Starch and sucrose metabolism: 17, 8
- Methionine and cysteine metabolism: 14, 17
- NAD metabolism: 13, 10
- Terpenoid backbone biosynthesis: 13, 11
- Aminosugar metabolism: 12, 12
- Glycine, serine, alanine, and threonine metabolism: 12, 10
- Pentose phosphate pathway: 12, 16
- CoA synthesis: 11, 9
- Purine synthesis: 11, 11
- Pyrimidine synthesis: 11, 20
- Histidine metabolism: 11, 12
- Phenylalanine metabolism: 11, 14
- Arginine and proline metabolism: 10, 12
- Vitamin B2 metabolism: 10, 9
- Lysine metabolism: 9, 9
- Tryptophan metabolism: 9, 12
- Pyrimidine catabolism: 9, 8
- Purine catabolism: 8, 4
- Alanine and aspartate metabolism: 8, 15
- Respiration: 8, 12
- Vitamin B6 metabolism: 7, 6
- Urea cycle: 6, 6
- Citric acid cycle: 6, 7
- Bile acid metabolism: 6, 2
- Glutamate metabolism: 6, 8
- Galactose metabolism: 5, 9
- Plant polysaccharide degradation: 4, 3
- Unassigned: 4, 4
- Glyoxylate and dicarboxylate metabolism: 4, 6
- Thiamine metabolism: 4, 7
- Heme synthesis: 3, 3
- Cholesterol metabolism: 3, 2
- Fructose and mannose metabolism: 3, 3
- Propanoate metabolism: 3, 3
- Tyrosine metabolism: 3, 6
- Fatty acid oxidation: 2, 3
- Biotin metabolism: 2, 3
- Nucleotide salvage pathway: 2, 1
- Aminobenzoate degradation: 1, 1
- Glutathione metabolism: 1, 2
- Beta-alanine metabolism: 1, 1
- Drug metabolism: 1, 1
- Heparan sulfate degradation: 1, 2
- tRNA Charging: 1, 1
- Tetrahydrobiopterin metabolism: 1, 1
- Miscellaneous: 1, 0
- Biosynthesis of siderophore group nonribosomal peptides: 1, 1
- Squalene and cholesterol synthesis: 1, 1
- Oxidative phosphorylation: 1, 2
- Pentose and glucuronate interconversions: 1, 2
- Selenoamino acid metabolism: 1, 1
- ROS detoxification: 1, 1
- Sulfur metabolism: 1, 2
- Reactions with no subsystem: 1, 0

Biomass reaction biomass525: 0.0078094 acyl carrier protein + 0.092476 Peptidoglycan polymer (n subunits) + 0.50006 L-alanine + 0.0078094 S-Adenosyl-L-methionine + 0.28827 L-arginine + 0.23468 L-asparagine + 0.23468 L-aspartate + 40.1701 ATP + 0.0078094 calcium(2+) + 0.0078094 Chloride + 0.0078094 Coenzyme A + 0.0078094 Co2+ + 0.12988 CTP + 0.0078094 Cu2+ + 0.08898 L-cysteine + 0.011747 dATP + 0.011747 dCTP + 0.011747 dGTP + DNA replication + 0.011747 dTTP + 0.0078094 Flavin adenine dinucleotide oxidized + 0.0078094 Fe2+ + 0.0078094 Fe3+ + 0.25601 L-glutamine + 0.25601 L-glutamate + 0.5958 Glycine + 0.001806 glycerol teichoic acid (n=45), linked, unsubstituted + 0.001806 glycerol teichoic acid (n=45), linked, D-ala substituted + 0.001806 glycerol teichoic acid (n=45), linked, glucose substituted + 0.2091 GTP + 34.7965 Water + 0.092623 L-histidine + 0.28255 L-isoleucine + 0.0078094 potassium + 0.43866 L-leucine + 0.33355 L-lysine + 0.14934 L-methionine + 0.0078094 magnesium + 0.0078094 Mn2+ + 0.0078094 Nicotinamide adenine dinucleotide + 0.0078094 Nicotinamide adenine dinucleotide phosphate + 0.18056 L-phenylalanine + 0.21543 L-proline + Protein biosynthesis + 0.0078094 Pyridoxal 5-phosphate + 0.0078094 Riboflavin + RNA transcription + 0.2097 L-serine + 0.0078094 sulfate + 0.001885 minor teichoic acid (acetylgalactosamine glucose phosphate, n=30) + 0.24665 L-threonine + 0.055157 L-tryptophan + 0.13425 L-tyrosine + 0.092476 Undecaprenyl diphosphate + 0.14027 UTP + 0.4116 L-valine + 0.0078094 Zinc => 0.092476 Peptidoglycan polymer (n-1 subunits) + 40 ADP + 0.0078094 apoprotein + Produced biomass + 40 proton + 39.9922 hydrogenphosphate + 0.6024 Diphosphate